Cardiolipin Biosynthesis CL(18:0/20:0/20:3(5Z,8Z,11Z)/20:4(5Z,8Z,11Z,14Z)) (SMP0084696, PW085714)

Organism: Caenorhabditis elegans
Category: Metabolite Pathway / Metabolic

Description:
Cardiolipin (CL) is an important component of the inner mitochondrial membrane where it constitutes about 20% of the total lipid composition. It is essential for the optimal function of numerous enzymes that are involved in mitochondrial energy metabolism (Wikipedia). Cardiolipin biosynthesis occurs mainly in the mitochondria, but there also exists an alternative synthesis route for CDP-diacylglycerol that takes place in the endoplasmic reticulum. This second route may supplement this pathway. All membrane-localized enzymes are coloured dark green in the image. First, dihydroxyacetone phosphate (or glycerone phosphate) from glycolysis is used by the cytosolic enzyme glycerol-3-phosphate dehydrogenase [NAD(+)] to synthesize sn-glycerol 3-phosphate. Second, the mitochondrial outer membrane enzyme glycerol-3-phosphate acyltransferase esterifies an acyl-group to the sn-1 position of sn-glycerol 3-phosphate to form 1-acyl-sn-glycerol 3-phosphate (lysophosphatidic acid or LPA). Third, the enzyme 1-acyl-sn-glycerol-3-phosphate acyltransferase converts LPA into phosphatidic acid (PA or 1,2-diacyl-sn-glycerol 3-phosphate) by esterifying an acyl-group to the sn-2 position of the glycerol backbone. PA is then transferred to the inner mitochondrial membrane to continue cardiolipin synthesis. Fourth, magnesium-dependent phosphatidate cytidylyltransferase catalyzes the conversion of PA into CDP-diacylglycerol. Fifth, CDP-diacylglycerol--glycerol-3-phosphate 3-phosphatidyltransferase synthesizes phosphatidylglycerophosphate (PGP). Sixth, phosphatidylglycerophosphatase and protein-tyrosine phosphatase dephosphorylates PGP to form phosphatidylglycerol (PG). Last, cardiolipin synthase catalyzes the synthesis of cardiolipin by transferring a phosphatidyl group from a second CDP-diacylglycerol to PG.

Steps:
1. NADH + Dihydroxyacetone phosphate + Hydrogen Ion => NAD + Glycerol 3-phosphate; catalyst: Glycerol-3-phosphate dehydrogenase [NAD(+)], cytoplasmic (gpdh-2)
2. Stearoyl-CoA + Glycerol 3-phosphate => Coenzyme A + LPA(18:0/0:0); catalyst: Probable glycerol-3-phosphate acyltransferase, mitochondrial (acl-6)
3. Eicosanoyl-CoA + LPA(18:0/0:0) => Coenzyme A + PA(18:0/20:0); catalyst: Putative 1-acyl-sn-glycerol-3-phosphate acyltransferase acl-1 (acl-1)
4. Transport: PA(18:0/20:0) [Mitochondrial Outer Membrane] => PA(18:0/20:0) [Mitochondrial Inner Membrane]
5. PA(18:0/20:0) + Cytidine triphosphate => CDP-DG(18:0/20:0) + Pyrophosphate; catalyst: Phosphatidate cytidylyltransferase (cdgs-1); EC 2.7.7.41
6. CDP-DG(18:0/20:0) + Glycerol 3-phosphate => Cytidine monophosphate + PGP(18:0/20:0); catalyst: CDP-diacylglycerol--glycerol-3-phosphate 3-phosphatidyltransferase (pgs-1); EC 2.7.8.5
7. Water + PGP(18:0/20:0) => PG(18:0/20:0) + Phosphate; catalyst: Uncharacterized protein (F13D11.3)
8. CDP-DG(20:3(5Z,8Z,11Z)/20:4(5Z,8Z,11Z,14Z)) + PG(18:0/20:0) => Cytidine monophosphate + CL(18:0/20:0/20:3(5Z,8Z,11Z)/20:4(5Z,8Z,11Z,14Z)); catalyst: Probable cardiolipin synthase (CMP-forming) (crls-1)

Linked pathways:
Glycolysis via Dihydroxyacetone phosphate

Proteins:
Probable glycerol-3-phosphate dehydrogenase 2 (gpdh-2, P34517); Probable cardiolipin synthase (CMP-forming) (crls-1, O01916); Uncharacterized protein (F13D11.3, Q19388); CDP-diacylglycerol--glycerol-3-phosphate 3-phosphatidyltransferase (pgs-1, Q9BL79); Phosphatidate cytidylyltransferase (cdgs-1, P53439); Putative 1-acyl-sn-glycerol-3-phosphate acyltransferase acl-1 (acl-1, Q93841); Probable glycerol-3-phosphate acyltransferase, mitochondrial (acl-6, Q22949)

Metabolites:
CDP-DG(18:0/20:0); CDP-DG(20:3(5Z,8Z,11Z)/20:4(5Z,8Z,11Z,14Z)); CL(18:0/20:0/20:3(5Z,8Z,11Z)/20:4(5Z,8Z,11Z,14Z)); Coenzyme A; Cytidine monophosphate; Cytidine triphosphate; Dihydroxyacetone phosphate; Eicosanoyl-CoA; Glycerol 3-phosphate; Hydrogen Ion; LPA(18:0/0:0); NAD; NADH; PA(18:0/20:0); PG(18:0/20:0); PGP(18:0/20:0); Phosphate; Pyrophosphate; Stearoyl-CoA; Water

References:
PMID 22409430, PMID 28978773, PMID 26121959, PMID 7906398, PMID 9851916, PMID 24449268